Lactobacillus coryniformis subsp. coryniformis KCTC 3167 (Tjmoutinho/Lactobacillus): Ubiquinone and other terpenoid-quinone biosynthesis
Organism: Loigolactobacillus coryniformis subsp. coryniformis KCTC 3167 = DSM 20001
12 reactions and 8 genes.
The model file names no subsystems; reactions are grouped by the subsystem or pathway that their identifiers have in BiGG, VMH, KEGG or MetaCyc, so a group may be only a fragment of its pathway.

1. L-Tyrosine:2-oxoglutarate aminotransferase (rxn00527_c), EC 2.6.1.1, 2.6.1.5, 2.6.1.57
   2-Oxoglutarate + L-Tyrosine ⇌ L-Glutamate + p-hydroxyphenylpyruvate  (cytosol)
   Genes: (913848_._3_._peg_._1857 or 913848_._3_._peg_._1897) or 913848_._3_._peg_._2095

2. O-Succinylbenzoate:CoA ligase (AMP-forming) (rxn02831_c), EC 6.2.1.26
   ATP + CoA + Succinylbenzoate → PPi + AMP + H+ + Succinylbenzoyl-CoA  (cytosol)
   Genes: 913848_._3_._peg_._1869

3. 4-(2-carboxyphenyl)-4-oxobutanoyl-CoA dehydratase (cyclizing) (rxn05024_c), EC 4.1.3.36
   H+ + Succinylbenzoyl-CoA → H2O + 1,4-Dihydroxy-2-naphthoyl-CoA  (cytosol)
   Genes: 913848_._3_._peg_._1870

4. Chorismate hydroxymutase (rxn01258_c), EC 5.4.4.2, 5.4.99.6
   Chorismate ⇌ Isochorismate  (cytosol)
   Genes: 913848_._3_._peg_._1543 or 913848_._3_._peg_._1543 or 913848_._3_._peg_._1543

5. 2-succinyl-5-enolpyruvyl-6-hydroxy-3-cyclohexene-1-carboxylate synthase (rxn11702_c), EC 2.2.1.9
   2-Oxoglutarate + H+ + Isochorismate → CO2 + 2-Succinyl-5-enolpyruvyl-6-hydroxy-3-cyclohexene-1-carboxylate  (cytosol)
   Genes: 913848_._3_._peg_._1544

6. 2-succinyl-6-hydroxy-2,4-cyclohexadiene-1-carboxylate synthase (rxn11703_c), EC 4.2.99.20
   2-Succinyl-5-enolpyruvyl-6-hydroxy-3-cyclohexene-1-carboxylate → Pyruvate + SHCHC  (cytosol)
   Genes: 913848_._3_._peg_._1545

7. all-trans-octaprenyl-diphosphate:4-hydroxybenzoate 3-octaprenyltransferase (rxn03893_c), EC 2.5.1.-, 2.5.1.39
   4-Hydroxybenzoate + Farnesylfarnesylgeraniol → PPi + H+ + 3-Octaprenyl-4-hydroxybenzoate  (cytosol)

8. 3-octaprenyl-4-hydroxybenzoate carboxy-lyase (rxn03393_c), EC 4.1.1.-
   H+ + 3-Octaprenyl-4-hydroxybenzoate → CO2 + 2-Octaprenylphenol  (cytosol)

9. S-adenosyl-L-methionine:3-(all-trans-octaprenyl)benzene-1,2-diol 2-O-methyltransferase (rxn03395_c), EC 2.1.1.222
   S-Adenosyl-L-methionine + 2-Octaprenyl-6-hydroxyphenol → S-Adenosyl-homocysteine + H+ + 2-Octaprenyl-6-methoxyphenol  (cytosol)

10. rxn03397_c, EC 2.1.1.201
   S-Adenosyl-L-methionine + 2-Octaprenyl-6-methoxy-1,4-benzoquinone → S-Adenosyl-homocysteine + H+ + 2-Octaprenyl-3-methyl-6-methoxy-1,4-benzoquinone  (cytosol)

11. 2-Octaprenyl-3-methyl-6-methoxy-1,4-benzoquinone ,NADPH2:oxygen oxidoreductase (rxn04139_c), EC 1.14.13.-
   NADPH + O2 + H+ + 2-Octaprenyl-3-methyl-6-methoxy-1,4-benzoquinone → H2O + NADP + 2-Octaprenyl-3-methyl-5-hydroxy-6-methoxy-1,4-benzoquinone  (cytosol)

12. 3-demethylubiquinone-9 3-o-methyltransferase (rxn11946_c), EC 2.1.1.64
   S-Adenosyl-L-methionine + 2-Octaprenyl-3-methyl-5-hydroxy-6-methoxy-1,4-benzoquinone → S-Adenosyl-homocysteine + H+ + Ubiquinone-8  (cytosol)

Genes: 913848_._3_._peg_._1545, 913848_._3_._peg_._1857, 913848_._3_._peg_._1897, 913848_._3_._peg_._2095, 913848_._3_._peg_._1544, 913848_._3_._peg_._1870, 913848_._3_._peg_._1869, 913848_._3_._peg_._1543